A KEGG organism pathway
Organism: Methanocella arvoryzae (Prokaryotes > Archaea > Methanobacteriota > Methanocella)
Derived from the reference map by orthology, which does not show that the pathway is active here.

Reaction sequence 1
Step 1: 2-Oxoglutarate + Acetyl-CoA => (R)-2-Hydroxybutane-1,2,4-tricarboxylate. Acetyl-CoA + H2O + 2-Oxoglutarate <=> (R)-2-Hydroxybutane-1,2,4-tricarboxylate + CoA (R00271, EC 2.3.3.14). Catalysed by methanogen homocitrate synthase: leuA-4 (RCIX2647).
Step 2: (R)-2-Hydroxybutane-1,2,4-tricarboxylate => (Z)-But-1-ene-1,2,4-tricarboxylate. (R)-2-Hydroxybutane-1,2,4-tricarboxylate <=> (Z)-But-1-ene-1,2,4-tricarboxylate + H2O (R03444, EC 4.2.1.114). Catalysed by methanogen homoaconitase large subunit: leuC-2 (RCIX2646); methanogen homoaconitase small subunit: leuD-2 (RCIX2645).
Step 3: (Z)-But-1-ene-1,2,4-tricarboxylate => Homoisocitrate. Homoisocitrate <=> (Z)-But-1-ene-1,2,4-tricarboxylate + H2O (R04371, EC 4.2.1.114). Catalysed by methanogen homoaconitase large subunit: leuC-2; methanogen homoaconitase small subunit: leuD-2.
  Alternative to steps 2-3: (R)-2-Hydroxybutane-1,2,4-tricarboxylate <=> Homoisocitrate (R09720, EC 4.2.1.114). Catalysed by methanogen homoaconitase large subunit: leuC-2; methanogen homoaconitase small subunit: leuD-2.
Step 4: Homoisocitrate => 2-Oxoadipate. Homoisocitrate + NAD+ <=> 2-Oxoadipate + CO2 + NADH + H+ (R01934, EC 1.1.1.87). Catalysed by methanogen homoisocitrate dehydrogenase: leuB-2 (RCIX2644).
Step 5: 2-Oxoadipate + Acetyl-CoA => (R)-(Homo)2-citrate. 2-Oxoadipate + Acetyl-CoA + H2O <=> (R)-(Homo)2-citrate + CoA (R08331, EC 2.3.3.-). Catalysed by methanogen homocitrate synthase: leuA-4.
Step 6: (R)-(Homo)2-citrate => cis-(Homo)2-aconitate. (R)-(Homo)2-citrate <=> cis-(Homo)2-aconitate + H2O (R10392, EC 4.2.1.114). Catalysed by methanogen homoaconitase large subunit: leuC-2; methanogen homoaconitase small subunit: leuD-2.
Step 7: cis-(Homo)2-aconitate => (-)-threo-Iso(homo)2-citrate. cis-(Homo)2-aconitate + H2O <=> (-)-threo-Iso(homo)2-citrate (R10393, EC 4.2.1.114). Catalysed by methanogen homoaconitase large subunit: leuC-2; methanogen homoaconitase small subunit: leuD-2.
  Alternative to steps 6-7: (R)-(Homo)2-citrate <=> (-)-threo-Iso(homo)2-citrate (R10391, EC 4.2.1.114). Catalysed by methanogen homoaconitase large subunit: leuC-2; methanogen homoaconitase small subunit: leuD-2.
Step 8: (-)-threo-Iso(homo)2-citrate => 2-Oxopimelate. (-)-threo-Iso(homo)2-citrate + NAD+ <=> 2-Oxopimelate + CO2 + NADH + H+ (R08214, EC 1.1.1.-). Catalysed by methanogen homoisocitrate dehydrogenase: leuB-2.
Step 9: 2-Oxopimelate + Acetyl-CoA => (R)-(Homo)3-citrate. 2-Oxopimelate + Acetyl-CoA + H2O <=> (R)-(Homo)3-citrate + CoA (R08332, EC 2.3.3.-). Catalysed by methanogen homocitrate synthase: leuA-4.
Step 10: (R)-(Homo)3-citrate => cis-(Homo)3-aconitate. (R)-(Homo)3-citrate <=> cis-(Homo)3-aconitate + H2O (R10395, EC 4.2.1.114). Catalysed by methanogen homoaconitase large subunit: leuC-2; methanogen homoaconitase small subunit: leuD-2.
Step 11: cis-(Homo)3-aconitate => (-)-threo-Iso(homo)3-citrate. cis-(Homo)3-aconitate + H2O <=> (-)-threo-Iso(homo)3-citrate (R10396, EC 4.2.1.114). Catalysed by methanogen homoaconitase large subunit: leuC-2; methanogen homoaconitase small subunit: leuD-2.
  Alternative to steps 10-11: (R)-(Homo)3-citrate <=> (-)-threo-Iso(homo)3-citrate (R10394, EC 4.2.1.114). Catalysed by methanogen homoaconitase large subunit: leuC-2; methanogen homoaconitase small subunit: leuD-2.
Step 12: (-)-threo-Iso(homo)3-citrate => 2-Oxosuberate. (-)-threo-Iso(homo)3-citrate + NAD+ <=> 2-Oxosuberate + CO2 + NADH + H+ (R08215, EC 1.1.1.-). Catalysed by methanogen homoisocitrate dehydrogenase: leuB-2.

Reaction sequence 2
Step 1: L-Glutamine => Carbamoyl phosphate. 2 ATP + L-Glutamine + HCO3- + H2O <=> 2 ADP + Orthophosphate + L-Glutamate + Carbamoyl phosphate (R00575, EC 6.3.5.5). Catalysed by carbamoyl-phosphate synthase large subunit: carB (RCIX1369); carbamoyl-phosphate synthase small subunit: carA (RCIX1367).
Step 2: Carbamoyl phosphate => N-Carbamoyl-L-aspartate. Carbamoyl phosphate + L-Aspartate <=> Orthophosphate + N-Carbamoyl-L-aspartate (R01397, EC 2.1.3.2). Catalysed by aspartate carbamoyltransferase catalytic subunit: pyrB (RCIX1029); aspartate carbamoyltransferase regulatory subunit: pyrI (RCIX1028).
Step 3: N-Carbamoyl-L-aspartate => (S)-Dihydroorotate. (S)-Dihydroorotate + H2O <=> N-Carbamoyl-L-aspartate (R01993, EC 3.5.2.3). Catalysed by dihydroorotase: pyrC (RCIX288).
Step 4: (S)-Dihydroorotate => Orotate. (S)-Dihydroorotate + NAD+ <=> Orotate + H+ + NADH (R01869, EC 1.3.1.14). Catalysed by dihydroorotate dehydrogenase electron transfer subunit: pyrK (LRC391); dihydroorotate dehydrogenase (NAD+) catalytic subunit: pyrD (LRC390).
Step 5: Orotate + 5-Phospho-alpha-D-ribose 1-diphosphate => Orotidine 5'-phosphate. Orotidine 5'-phosphate + Diphosphate <=> Orotate + 5-Phospho-alpha-D-ribose 1-diphosphate (R01870, EC 2.4.2.10). Catalysed by orotate phosphoribosyltransferase: pyrE-1 (RCIX518).
Step 6: Orotidine 5'-phosphate => UMP. Orotidine 5'-phosphate <=> UMP + CO2 (R00965, EC 4.1.1.23). Catalysed by orotidine-5'-phosphate decarboxylase: pyrF (RRC356).

Reaction sequence 3
Step 1: 5-Amino-6-(1-D-ribitylamino)uracil => 5-Amino-5-(4-hydroxybenzyl)-6-(D-ribitylimino)-5,6-dihydrouracil. 5-Amino-6-(1-D-ribitylamino)uracil + L-Tyrosine + S-Adenosyl-L-methionine <=> 5-Amino-5-(4-hydroxybenzyl)-6-(D-ribitylimino)-5,6-dihydrouracil + Iminoglycine + L-Methionine + 5'-Deoxyadenosine (R12161, EC 2.5.1.147). Catalysed by 5-amino-6-(D-ribitylamino)uracil---L-tyrosine 4-hydroxyphenyl transferase: cofH-2 (RCIX459), cofH-1 (RCIX460).
Step 2: 5-Amino-5-(4-hydroxybenzyl)-6-(D-ribitylimino)-5,6-dihydrouracil => 7,8-Didemethyl-8-hydroxy-5-deazariboflavin. 5-Amino-5-(4-hydroxybenzyl)-6-(D-ribitylimino)-5,6-dihydrouracil + S-Adenosyl-L-methionine <=> 7,8-Didemethyl-8-hydroxy-5-deazariboflavin + Ammonia + L-Methionine + 5'-Deoxyadenosine (R12162, EC 4.3.1.32). Catalysed by 7,8-didemethyl-8-hydroxy-5-deazariboflavin synthase: cofG (RCIX461).
Step 3: New starting compound: (2S)-2-Phospholactate => (2S)-Lactyl-2-diphospho-5'-guanosine. (2S)-2-Phospholactate + GTP <=> (2S)-Lactyl-2-diphospho-5'-guanosine + Diphosphate (R09397, EC 2.7.7.68). Catalysed by 2-phospho-L-lactate/phosphoenolpyruvate guanylyltransferase: RCIX464.
Step 4: (2S)-Lactyl-2-diphospho-5'-guanosine + 7,8-Didemethyl-8-hydroxy-5-deazariboflavin => Coenzyme F420-0. 7,8-Didemethyl-8-hydroxy-5-deazariboflavin + (2S)-Lactyl-2-diphospho-5'-guanosine <=> Coenzyme F420-0 + GMP (R09398, EC 2.7.8.28). Catalysed by LPPG:FO 2-phospho-L-lactate transferase: cofD (RRC453).
Step 5: Coenzyme F420-0 => Coenzyme F420-1. Coenzyme F420-0 + GTP + L-Glutamate <=> Coenzyme F420-1 + GDP + Orthophosphate (R09399, EC 6.3.2.31). Catalysed by coenzyme F420-0:L-glutamate ligase / coenzyme F420-1:gamma-L-glutamate ligase: cofE (RRC379).
Step 6: Coenzyme F420-1 => Coenzyme F420. Coenzyme F420-1 + GTP + L-Glutamate <=> Coenzyme F420 + GDP + Orthophosphate (R09400, EC 6.3.2.34). Catalysed by coenzyme F420-0:L-glutamate ligase / coenzyme F420-1:gamma-L-glutamate ligase: cofE.

Reaction sequence 4
Step 1: UMP <=> UDP. ATP + UMP <=> ADP + UDP (R00158, EC 2.7.4.22). Catalysed by uridylate kinase: pyrH (RCIX1856).
Step 2: UDP <=> UTP. ATP + UDP <=> ADP + UTP (R00156, EC 2.7.4.6). Catalysed by nucleoside-diphosphate kinase: ndk (LRC143).
Step 3: UTP => CTP. ATP + UTP + Ammonia <=> ADP + Orthophosphate + CTP (R00571, EC 6.3.4.2). Catalysed by CTP synthase: pyrG (RCIX1748). Alternatively: ATP + UTP + L-Glutamine + H2O <=> ADP + Orthophosphate + CTP + L-Glutamate (R00573, EC 6.3.4.2). Catalysed by CTP synthase: pyrG.
Step 4: CTP <=> CDP. ATP + CDP <=> ADP + CTP (R00570, EC 2.7.4.6). Catalysed by nucleoside-diphosphate kinase: ndk.

Reaction sequence 5
Step 1: GTP => (8S)-3',8-Cyclo-7,8-dihydroguanosine 5'-triphosphate. GTP + S-Adenosyl-L-methionine + Reduced acceptor <=> (8S)-3',8-Cyclo-7,8-dihydroguanosine 5'-triphosphate + 5'-Deoxyadenosine + L-Methionine + Acceptor (R09394, EC 4.1.99.22). Catalysed by GTP 3',8-cyclase: moeA-5 (RCIX1842).
Step 2: (8S)-3',8-Cyclo-7,8-dihydroguanosine 5'-triphosphate => Precursor Z. (8S)-3',8-Cyclo-7,8-dihydroguanosine 5'-triphosphate + H2O <=> Precursor Z + Diphosphate (R11372, EC 4.6.1.17). Catalysed by cyclic pyranopterin monophosphate synthase: moaC (RCIX2358).
Step 3: Precursor Z => Molybdopterin. Precursor Z + 2 Thiocarboxy-[sulfur-carrier protein] <=> Molybdopterin + 2 Sulfur-carrier protein (R09395, EC 2.8.1.12). Catalysed by molybdopterin synthase catalytic subunit: mobB (RCIX2408).
Step 4: Molybdopterin => Adenylated molybdopterin. ATP + Molybdopterin <=> Diphosphate + Adenylated molybdopterin (R09726, EC 2.7.7.75). Catalysed by molybdopterin adenylyltransferase: moaB (RCIX901).
Step 5: Adenylated molybdopterin => Molybdoenzyme molybdenum cofactor. Adenylated molybdopterin + Molybdate <=> Molybdoenzyme molybdenum cofactor + AMP + H2O (R09735, EC 2.10.1.1). Catalysed by molybdopterin molybdotransferase: moeA-3 (RCIX1627), moeA-4 (RCIX1645), moeA-1 (RCIX661), moeA-2 (RCIX662).

Reaction sequence 6
Step 1: IMP => N6-(1,2-Dicarboxyethyl)-AMP. GTP + IMP + L-Aspartate <=> GDP + Orthophosphate + N6-(1,2-Dicarboxyethyl)-AMP (R01135, EC 6.3.4.4). Catalysed by adenylosuccinate synthase: purA (RCIX1751).
Step 2: N6-(1,2-Dicarboxyethyl)-AMP => AMP. N6-(1,2-Dicarboxyethyl)-AMP <=> Fumarate + AMP (R01083, EC 4.3.2.2). Catalysed by adenylosuccinate lyase: purB (RCIX2420).
Step 3: AMP => ADP. ATP + AMP <=> 2 ADP (R00127, EC 2.7.4.3). Catalysed by adenylate kinase: adk-2 (RCIX2570); adenylate kinase: adk-1 (RCIX2459).
Step 4: ADP => ATP. ATP + NDP <=> ADP + Nucleoside triphosphate (R00331, EC 2.7.4.6). Catalysed by nucleoside-diphosphate kinase: ndk.

Reaction sequence 7
Step 1: Sirohydrochlorin => Nickel-sirohydrochlorin. Sirohydrochlorin + Nickel(2+) <=> Nickel-sirohydrochlorin + 2 H+ (R11626, EC 4.99.1.11). Catalysed by sirohydrochlorin cobalto/nickelchelatase: cbiX-1 (RCIX2006).
Step 2: Nickel-sirohydrochlorin => Nickel-sirohydrochlorin a,c-diamide. Nickel-sirohydrochlorin + 2 ATP + 2 L-Glutamine + 2 H2O <=> Nickel-sirohydrochlorin a,c-diamide + 2 ADP + 2 L-Glutamate + 2 Orthophosphate (R11627, EC 6.3.5.12). Catalysed by Ni-sirohydrochlorin a,c-diamide synthase: cbiA-1 (RCIX2001).
Step 3: Nickel-sirohydrochlorin a,c-diamide => 15,17(3)-Seco-F430-17(3)-acid. ATP + Nickel-sirohydrochlorin a,c-diamide + 3 Reduced acceptor + H2O <=> ADP + Orthophosphate + 15,17(3)-Seco-F430-17(3)-acid + 3 Acceptor (R11628, EC 6.3.3.7). Catalysed by Ni-sirohydrochlorin a,c-diamide reductive cyclase subunit CfbC: nifH-2 (RCIX2002); Ni-sirohydrochlorin a,c-diamide reductive cyclase subunit CfbD: RCIX2003.
Step 4: 15,17(3)-Seco-F430-17(3)-acid => Coenzyme F430. 15,17(3)-Seco-F430-17(3)-acid + ATP <=> Coenzyme F430 + ADP + Orthophosphate (R11629, EC 6.4.1.9). Catalysed by coenzyme F430 synthetase: murD (RCIX2005).

Reaction sequence 8 (genes listed for only part of it)
Step 1: L-Glutamate => L-Glutamyl-tRNA(Glu). tRNA(Glu) + L-Glutamate + ATP <=> L-Glutamyl-tRNA(Glu) + Diphosphate + AMP (R05578, EC 6.1.1.17). Catalysed by glutamyl-tRNA synthetase: gluS (LRC306).
Step 2: L-Glutamyl-tRNA(Glu) => (S)-4-Amino-5-oxopentanoate. L-Glutamyl-tRNA(Glu) + NADPH + H+ <=> (S)-4-Amino-5-oxopentanoate + tRNA(Glu) + NADP+ (R04109, EC 1.2.1.70). Catalysed by glutamyl-tRNA reductase: hemA (RCIX911).
Step 3: (S)-4-Amino-5-oxopentanoate => 5-Aminolevulinate. 5-Aminolevulinate <=> (S)-4-Amino-5-oxopentanoate (R02272, EC 5.4.3.8). Catalysed by glutamate-1-semialdehyde 2,1-aminomutase: hemL (RCIX913).
Step 4: 5-Aminolevulinate => Porphobilinogen. 2 5-Aminolevulinate <=> Porphobilinogen + 2 H2O (R00036, EC 4.2.1.24). Catalysed by porphobilinogen synthase: hemB (RCIX912).
Step 5: Porphobilinogen => Hydroxymethylbilane. 4 Porphobilinogen + H2O <=> Hydroxymethylbilane + 4 Ammonia (R00084, EC 2.5.1.61). Catalysed by hydroxymethylbilane synthase: hemC (RCIX914).
Step 6: Hydroxymethylbilane => Uroporphyrinogen III. Hydroxymethylbilane <=> Uroporphyrinogen III + H2O (R03165, EC 4.2.1.75). Catalysed by uroporphyrinogen-III synthase: hemD (RCIX916).
Step 7: Uroporphyrinogen III => Coproporphyrinogen III. Reaction R03197. No gene is listed for this step.
Step 8: Coproporphyrinogen III => Protoporphyrinogen IX. Reaction R03220 or R06895. No gene is listed for this step.
Step 9: Protoporphyrinogen IX => Protoporphyrin. Protoporphyrinogen IX + 3 Quinone <=> Protoporphyrin + 3 Hydroquinone (R09489, EC 1.3.5.3). Catalysed by menaquinone-dependent protoporphyrinogen oxidase: hemG (RCIX1909).
Step 10: Protoporphyrin => Heme. Reaction R00310. No gene is listed for this step.

Reaction sequence 9 (genes listed for only part of it)
Step 1: L-Glutamyl-tRNA(Glu) => (S)-4-Amino-5-oxopentanoate. Reaction R04109 (hemA), as in step 2 of reaction sequence 8.
Step 2: (S)-4-Amino-5-oxopentanoate => 5-Aminolevulinate. Reaction R02272 (hemL), as in step 3 of reaction sequence 8.
Step 3: 5-Aminolevulinate => Porphobilinogen. Reaction R00036 (hemB), as in step 4 of reaction sequence 8.
Step 4: Porphobilinogen => Hydroxymethylbilane. Reaction R00084 (hemC), as in step 5 of reaction sequence 8.
Step 5: Hydroxymethylbilane => Uroporphyrinogen III. Reaction R03165 (hemD), as in step 6 of reaction sequence 8.
Step 6: Uroporphyrinogen III => Precorrin 2. 2 S-Adenosyl-L-methionine + Uroporphyrinogen III <=> 2 S-Adenosyl-L-homocysteine + Precorrin 2 (R03194, EC 2.1.1.107). Catalysed by uroporphyrin-III C-methyltransferase: cysG (RCIX915).
Step 7: Precorrin 2 => Sirohydrochlorin. Precorrin 2 + NAD+ <=> Sirohydrochlorin + NADH + H+ (R03947, EC 1.3.1.76). Catalysed by precorrin-2 dehydrogenase: RCIX909.
Step 8: Sirohydrochlorin => Siroheme. Reaction R02864. No gene is listed for this step.

Reaction sequence 10 (genes listed for only part of it)
Step 1: 3-Methyl-2-oxobutanoic acid => 2-Dehydropantoate. Reaction R01226. No gene is listed for this step.
Step 2: 2-Dehydropantoate => (R)-Pantoate. (R)-Pantoate + NADP+ <=> 2-Dehydropantoate + NADPH + H+ (R02472, EC 1.1.1.169). Catalysed by 2-dehydropantoate 2-reductase: apbA (RCIX2330).
Step 3: (R)-Pantoate => (R)-4-Phosphopantoate. ATP + (R)-Pantoate <=> ADP + (R)-4-Phosphopantoate (R09378, EC 2.7.1.169). Catalysed by pantoate kinase: RCIX620.
Step 4: (R)-4-Phosphopantoate => D-4'-Phosphopantothenate. ATP + (R)-4-Phosphopantoate + beta-Alanine <=> AMP + Diphosphate + D-4'-Phosphopantothenate (R09379, EC 6.3.2.36). Catalysed by 4-phosphopantoate---beta-alanine ligase: RCIX860.
Step 5: D-4'-Phosphopantothenate => (R)-4'-Phosphopantothenoyl-L-cysteine. CTP + D-4'-Phosphopantothenate + L-Cysteine <=> CMP + Diphosphate + (R)-4'-Phosphopantothenoyl-L-cysteine (R04231, EC 6.3.2.5). Catalysed by phosphopantothenoylcysteine decarboxylase / phosphopantothenate---cysteine ligase: dfp (RCIX622).
Step 6: (R)-4'-Phosphopantothenoyl-L-cysteine => Pantetheine 4'-phosphate. (R)-4'-Phosphopantothenoyl-L-cysteine <=> Pantetheine 4'-phosphate + CO2 (R03269, EC 4.1.1.36). Catalysed by phosphopantothenoylcysteine decarboxylase / phosphopantothenate---cysteine ligase: dfp.
Step 7: Pantetheine 4'-phosphate => Dephospho-CoA. ATP + Pantetheine 4'-phosphate <=> Diphosphate + Dephospho-CoA (R03035, EC 2.7.7.3). Catalysed by pantetheine-phosphate adenylyltransferase: coaD (RCIX1100).
Step 8: Dephospho-CoA => CoA. GTP + Dephospho-CoA <=> GDP + CoA (R12608, EC 2.7.1.237). Catalysed by GTP-dependent dephospho-CoA kinase: RCIX625.

Reaction sequence 11 (genes listed for only part of it)
Step 1: Sulfur-carrier protein => Adenylyl-[sulfur-carrier protein]. Reaction R07459. No gene is listed for this step.
Step 2: Adenylyl-[sulfur-carrier protein] => Thiocarboxy-[sulfur-carrier protein]. [Enzyme]-S-sulfanylcysteine + Adenylyl-[sulfur-carrier protein] + Reduced acceptor <=> AMP + Thiocarboxy-[sulfur-carrier protein] + [Enzyme]-cysteine + Acceptor (R07461, EC 2.8.1.4). Catalysed by tRNA uracil 4-sulfurtransferase: thiI-2 (RCIX1548), thiI-1 (RCIX732).
Step 3: New starting compound: L-Tyrosine => Iminoglycine. Reaction R10246. No gene is listed for this step.
Step 4: 1-Deoxy-D-xylulose 5-phosphate + Iminoglycine + Thiocarboxy-[sulfur-carrier protein] => 2-[(2R,5Z)-2-Carboxy-4-methylthiazol-5(2H)-ylidene]ethyl phosphate. Reaction R10247. No gene is listed for this step.
Step 5: 2-[(2R,5Z)-2-Carboxy-4-methylthiazol-5(2H)-ylidene]ethyl phosphate => 2-(2-Carboxy-4-methylthiazol-5-yl)ethyl phosphate. Reaction R09977. No gene is listed for this step.
Step 6: New starting compound: Aminoimidazole ribotide => 4-Amino-2-methyl-5-(phosphooxymethyl)pyrimidine. Aminoimidazole ribotide + S-Adenosyl-L-methionine <=> 4-Amino-2-methyl-5-(phosphooxymethyl)pyrimidine + 5'-Deoxyadenosine + L-Methionine + Formate + CO (R03472, EC 4.1.99.17). Catalysed by phosphomethylpyrimidine synthase: thiC-1 (RCIX99).
Step 7: 4-Amino-2-methyl-5-(phosphooxymethyl)pyrimidine => 4-Amino-5-hydroxymethyl-2-methylpyrimidine diphosphate. ATP + 4-Amino-2-methyl-5-(phosphooxymethyl)pyrimidine <=> ADP + 4-Amino-5-hydroxymethyl-2-methylpyrimidine diphosphate (R04509, EC 2.7.4.7). Catalysed by hydroxymethylpyrimidine/phosphomethylpyrimidine kinase: thiD (RCIX1833).
Step 8: 4-Amino-5-hydroxymethyl-2-methylpyrimidine diphosphate + 2-(2-Carboxy-4-methylthiazol-5-yl)ethyl phosphate => Thiamin monophosphate. 4-Amino-5-hydroxymethyl-2-methylpyrimidine diphosphate + 2-(2-Carboxy-4-methylthiazol-5-yl)ethyl phosphate <=> Thiamin monophosphate + Diphosphate + CO2 (R10712, EC 2.5.1.3). Catalysed by thiamine-phosphate pyrophosphorylase: thiE (RCIX2678).
Step 9: Thiamin monophosphate => Thiamin diphosphate. ATP + Thiamin monophosphate <=> ADP + Thiamin diphosphate (R00617, EC 2.7.4.16). Catalysed by thiamine-monophosphate kinase: thiL-2 (RRC167).

Reaction sequence 12 (genes listed for only part of it)
Step 1: L-Aspartate => Iminoaspartate. L-Aspartate + NAD+ <=> Iminoaspartate + NADH + H+ (R07410, EC 1.4.1.21). Catalysed by aspartate dehydrogenase: nadX (RCIX226). Alternatively: L-Aspartate + NADP+ <=> Iminoaspartate + NADPH + H+ (R07407, EC 1.4.1.21). Catalysed by aspartate dehydrogenase: nadX.
Step 2: Iminoaspartate => Quinolinate. Quinolinate + 2 H2O + Orthophosphate <=> Iminoaspartate + Glycerone phosphate (R04292, EC 2.5.1.72). Catalysed by quinolinate synthase: nadA (RCIX1383).
Step 3: Quinolinate => Nicotinate D-ribonucleotide. Nicotinate D-ribonucleotide + Diphosphate + CO2 <=> Quinolinate + 5-Phospho-alpha-D-ribose 1-diphosphate (R03348, EC 2.4.2.19). Catalysed by nicotinate-nucleotide pyrophosphorylase (carboxylating): nadC (RCIX225).
Step 4: Nicotinate D-ribonucleotide => Deamino-NAD+. Reaction R03005. No gene is listed for this step.
Step 5: Deamino-NAD+ => NAD+. ATP + Deamino-NAD+ + Ammonia <=> AMP + Diphosphate + NAD+ (R00189, EC 6.3.1.5). Catalysed by NAD+ synthase: nadE (RCIX358).

Reaction sequence 13 (genes listed for only part of it)
Step 1: GTP => 2,5-Diamino-6-(5-phospho-D-ribosylamino)pyrimidin-4(3H)-one. Reaction R00425. No gene is listed for this step.
Step 2: 2,5-Diamino-6-(5-phospho-D-ribosylamino)pyrimidin-4(3H)-one => 2,5-Diamino-6-(5-phospho-D-ribitylamino)pyrimidin-4(3H)-one. 2,5-Diamino-6-(5-phospho-D-ribosylamino)pyrimidin-4(3H)-one + NADH + H+ <=> 2,5-Diamino-6-(5-phospho-D-ribitylamino)pyrimidin-4(3H)-one + NAD+ (R09375, EC 1.1.1.302). Catalysed by 2,5-diamino-6-(ribosylamino)-4(3H)-pyrimidinone 5'-phosphate reductase: ribD (LRC156), RRC489. Alternatively: 2,5-Diamino-6-(5-phospho-D-ribosylamino)pyrimidin-4(3H)-one + NADPH + H+ <=> 2,5-Diamino-6-(5-phospho-D-ribitylamino)pyrimidin-4(3H)-one + NADP+ (R09376, EC 1.1.1.302). Catalysed by 2,5-diamino-6-(ribosylamino)-4(3H)-pyrimidinone 5'-phosphate reductase: ribD, RRC489.
Step 3: 2,5-Diamino-6-(5-phospho-D-ribitylamino)pyrimidin-4(3H)-one => 5-Amino-6-(5'-phospho-D-ribitylamino)uracil. Reaction R09377. No gene is listed for this step.
Step 4: 5-Amino-6-(5'-phospho-D-ribitylamino)uracil => 5-Amino-6-(1-D-ribitylamino)uracil. Reaction R07280. No gene is listed for this step.
Step 5: New starting compound: D-Ribulose 5-phosphate => L-3,4-Dihydroxybutan-2-one 4-phosphate. D-Ribulose 5-phosphate <=> L-3,4-Dihydroxybutan-2-one 4-phosphate + Formate (R07281, EC 4.1.99.12). Catalysed by 3,4-dihydroxy 2-butanone 4-phosphate synthase: ribB (RCIX632).
Step 6: 5-Amino-6-(1-D-ribitylamino)uracil + L-3,4-Dihydroxybutan-2-one 4-phosphate => 6,7-Dimethyl-8-(D-ribityl)lumazine. 5-Amino-6-(1-D-ribitylamino)uracil + L-3,4-Dihydroxybutan-2-one 4-phosphate <=> 6,7-Dimethyl-8-(D-ribityl)lumazine + 2 H2O + Orthophosphate (R04457, EC 2.5.1.78). Catalysed by 6,7-dimethyl-8-ribityllumazine synthase: ribH (RRC57).
Step 7: 6,7-Dimethyl-8-(D-ribityl)lumazine => Riboflavin. 2 6,7-Dimethyl-8-(D-ribityl)lumazine <=> Riboflavin + 5-Amino-6-(1-D-ribitylamino)uracil (R00066, EC 2.5.1.9). Catalysed by riboflavin synthase: ribC (RRC56).
Step 8: Riboflavin => FMN. Reaction R00549. No gene is listed for this step.
Step 9: FMN => FAD. Reaction R00161. No gene is listed for this step.

Reaction sequence 14 (genes listed for only part of it)
Step 1: D-Glyceraldehyde 3-phosphate => (5-Formylfuran-3-yl)methyl phosphate. (5-Formylfuran-3-yl)methyl phosphate + Orthophosphate + 2 H2O <=> 2 D-Glyceraldehyde 3-phosphate (R10935, EC 4.2.3.153). Catalysed by (5-formylfuran-3-yl)methyl phosphate synthase: RCIX681.
Step 2: (5-Formylfuran-3-yl)methyl phosphate => [5-(Aminomethyl)furan-3-yl]methyl phosphate. Reaction R11038. No gene is listed for this step.
Step 3: [5-(Aminomethyl)furan-3-yl]methyl phosphate => [5-(Aminomethyl)furan-3-yl]methyl diphosphate. [5-(Aminomethyl)furan-3-yl]methyl phosphate + ATP <=> [5-(Aminomethyl)furan-3-yl]methyl diphosphate + ADP (R11039, EC 2.7.4.31). Catalysed by 5-(aminomethyl)-3-furanmethanol phosphate kinase: RCIX2105.
Step 4: New starting compound: L-Tyrosine => Tyramine. L-Tyrosine <=> Tyramine + CO2 (R00736, EC 4.1.1.25). Catalysed by tyrosine decarboxylase / aspartate 1-decarboxylase: mfnA (RCIX1543).
Step 5: Tyramine => gamma-Glutamyltyramine. ATP + Tyramine + L-Glutamate <=> ADP + Orthophosphate + gamma-Glutamyltyramine (R10902, EC 6.3.4.24). Catalysed by tyramine---L-glutamate ligase: RCIX2220.
Step 6: [5-(Aminomethyl)furan-3-yl]methyl diphosphate + gamma-Glutamyltyramine => (4-{4-[2-(gamma-L-Glutamylamino)ethyl]phenoxymethyl}furan-2-yl)methanamine. [5-(Aminomethyl)furan-3-yl]methyl diphosphate + gamma-Glutamyltyramine <=> (4-{4-[2-(gamma-L-Glutamylamino)ethyl]phenoxymethyl}furan-2-yl)methanamine + Diphosphate (R11040, EC 2.5.1.131). Catalysed by (4-(4-[2-(gamma-L-glutamylamino)ethyl]phenoxymethyl)furan-2-yl)methanamine synthase: RCIX2219.

Reaction sequence 15 (genes listed for only part of it)
Step 1: Octanoyl-[acp] => [Lipoyl-carrier protein E2]-N6-octanoyl-L-lysine. Reaction R12427. No gene is listed for this step.
Step 2: [Lipoyl-carrier protein E2]-N6-octanoyl-L-lysine => Enzyme N6-(dihydrolipoyl)lysine. [Lipoyl-carrier protein E2]-N6-octanoyl-L-lysine + [Fe-S] cluster scaffold protein carrying a [4Fe-4S]2+ cluster + 2 S-Adenosyl-L-methionine + 2 Reduced [2Fe-2S] ferredoxin + 8 H+ <=> Enzyme N6-(dihydrolipoyl)lysine + [Fe-S] cluster scaffold protein + 2 Hydrogen sulfide + 4 Fe2+ + 2 L-Methionine + 2 5'-Deoxyadenosine + 2 Oxidized [2Fe-2S] ferredoxin (R12423, EC 2.8.1.8). Catalysed by lipoyl synthase: lipA (RRC130).
Step 3: From the substrate of step 1: Octanoyl-[acp] => [Glycine cleavage system H]-N6-octanoyl-L-lysine. Reaction R12428. No gene is listed for this step.
Step 4: [Glycine cleavage system H]-N6-octanoyl-L-lysine => Dihydrolipoylprotein. [Glycine cleavage system H]-N6-octanoyl-L-lysine + [Fe-S] cluster scaffold protein carrying a [4Fe-4S]2+ cluster + 2 S-Adenosyl-L-methionine + 2 Reduced [2Fe-2S] ferredoxin + 8 H+ <=> Dihydrolipoylprotein + [Fe-S] cluster scaffold protein + 2 Hydrogen sulfide + 4 Fe2+ + 2 L-Methionine + 2 5'-Deoxyadenosine + 2 Oxidized [2Fe-2S] ferredoxin (R12424, EC 2.8.1.8). Catalysed by lipoyl synthase: lipA.

Further reactions
  Sirohydrochlorin => Cobalt-sirohydrochlorin. Sirohydrochlorin + Cobalt ion <=> Cobalt-sirohydrochlorin + 2 H+ (R05807, EC 4.99.1.3). Catalysed by sirohydrochlorin cobaltochelatase: RRC53; sirohydrochlorin cobalto/nickelchelatase: cbiX-1.
  Cobyrinate => Cob(II)yrinate a,c diamide. Cobyrinate + 2 L-Glutamine + 2 ATP + 2 H2O <=> Cob(II)yrinate a,c diamide + 2 L-Glutamate + 2 ADP + 2 Orthophosphate (R05815, EC 6.3.5.11). Catalysed by cobyrinic acid a,c-diamide synthase: cbiA-2 (RCIX825).
  Hydrogenobyrinate => Hydrogenobyrinate a,c diamide. Hydrogenobyrinate + 2 L-Glutamine + 2 ATP + 2 H2O <=> Hydrogenobyrinate a,c diamide + 2 Orthophosphate + 2 L-Glutamate + 2 ADP (R05224, EC 6.3.5.9). Catalysed by cobyrinic acid a,c-diamide synthase: cbiA-2.
  1,4-Dihydroxy-2-naphthoate + all-trans-Polyprenyl diphosphate => Demethylmenaquinol. all-trans-Polyprenyl diphosphate + 1,4-Dihydroxy-2-naphthoate <=> Demethylmenaquinol + Diphosphate + CO2 (R10757, EC 2.5.1.74). Catalysed by 1,4-dihydroxy-2-naphthoate polyprenyltransferase: menA-1 (RCIX2436), menA-2 (RCIX2657).
  4-Hydroxy-3-polyprenylbenzoate => 2-Polyprenylphenol. 2-Polyprenylphenol + CO2 <=> 4-Hydroxy-3-polyprenylbenzoate (R04985, EC 4.1.1.98). Catalysed by flavin prenyltransferase: RRC449.
  Adenosyl cobyrinate a,c diamide => Adenosyl cobyrinate hexaamide. Adenosyl cobyrinate a,c diamide + 4 L-Glutamine + 4 ATP + 4 H2O <=> Adenosyl cobyrinate hexaamide + 4 L-Glutamate + 4 Orthophosphate + 4 ADP (R05225, EC 6.3.5.10). Catalysed by adenosylcobyric acid synthase: cobQ (RCIX2662).
  Adenosyl cobyrinate hexaamide => Adenosyl cobinamide. ATP + Adenosyl cobyrinate hexaamide + (R)-1-Aminopropan-2-ol <=> ADP + Orthophosphate + Adenosyl cobinamide (R07302, EC 6.3.1.10). Catalysed by adenosylcobinamide-phosphate synthase: cbiB (RCIX2654).
  Adenosyl cobyrinate hexaamide => Adenosyl cobinamide phosphate. Adenosyl cobyrinate hexaamide + D-1-Aminopropan-2-ol O-phosphate + ATP <=> Adenosyl cobinamide phosphate + ADP + Orthophosphate (R06529, EC 6.3.1.10). Catalysed by adenosylcobinamide-phosphate synthase: cbiB.
  Adenosine-GDP-cobinamide + alpha-Ribazole => Cobamide coenzyme. Cobamide coenzyme + GMP <=> Adenosine-GDP-cobinamide + alpha-Ribazole (R05223, EC 2.7.8.26). Catalysed by adenosylcobinamide-GDP ribazoletransferase: cobS (RCIX2652).
  D-Mannose 1-phosphate => GDP-mannose. GTP + D-Mannose 1-phosphate <=> Diphosphate + GDP-mannose (R00885, EC 2.7.7.13). Catalysed by mannose-1-phosphate guanylyltransferase: rfbM (RCIX300), RCIX362.
  UDP-glucose => UDP-glucuronate. UDP-glucose + H2O + 2 NAD+ <=> UDP-glucuronate + 2 NADH + 2 H+ (R00286, EC 1.1.1.22). Catalysed by UDPglucose 6-dehydrogenase: ugd (RCIX2404).
  (2R)-O-Phospho-3-sulfolactate => (2R)-3-Sulfolactate. (2R)-O-Phospho-3-sulfolactate + H2O <=> (2R)-3-Sulfolactate + Orthophosphate (R05789, EC 3.1.3.71). Catalysed by 2-phosphosulfolactate phosphatase: comB (RCIX630).
  L-Valine <=> 3-Methyl-2-oxobutanoic acid. L-Valine + 2-Oxoglutarate <=> 3-Methyl-2-oxobutanoic acid + L-Glutamate (R01214, EC 2.6.1.42). Catalysed by branched-chain amino acid aminotransferase: ilvE (RCIX558).
  L-Aspartate => beta-Alanine. L-Aspartate <=> beta-Alanine + CO2 (R00489, EC 4.1.1.11). Catalysed by tyrosine decarboxylase / aspartate 1-decarboxylase: mfnA.
  Tetrahydrofolate => 5,10-Methylenetetrahydrofolate. 5,10-Methylenetetrahydrofolate + Glycine + H2O <=> Tetrahydrofolate + L-Serine (R00945, EC 2.1.2.1). Catalysed by glycine hydroxymethyltransferase: glyA (RCIX1736).
  2-Methyl-6-solanyl-1,4-benzoquinol => Plastoquinol-9. S-Adenosyl-L-methionine + 2-Methyl-6-solanyl-1,4-benzoquinol <=> S-Adenosyl-L-homocysteine + Plastoquinol-9 (R10709, EC 2.1.1.295). Catalysed by MPBQ/MSBQ methyltransferase: LRC129.
  D-Ribose 5-phosphate + D-Glyceraldehyde 3-phosphate + L-Glutamine => Pyridoxal phosphate. D-Ribose 5-phosphate + D-Glyceraldehyde 3-phosphate + L-Glutamine <=> Pyridoxal phosphate + L-Glutamate + 3 H2O + Orthophosphate (R10089, EC 4.3.3.6). Catalysed by pyridoxal 5'-phosphate synthase pdxS subunit: pdxS (RRC68); pyridoxal 5'-phosphate synthase pdxT subunit: pdxT (LRC426).
  2-Methyl-6-phytylquinol => 2,3-Dimethyl-5-phytylquinol. 2-Methyl-6-phytylquinol + S-Adenosyl-L-methionine <=> 2,3-Dimethyl-5-phytylquinol + S-Adenosyl-L-homocysteine (R07501, EC 2.1.1.295). Catalysed by MPBQ/MSBQ methyltransferase: LRC129.
  Phylloquinone => Phylloquinol. Phylloquinone + NADH + H+ <=> Phylloquinol + NAD+ (R03816, EC 1.6.5.2). Catalysed by NAD(P)H dehydrogenase (quinone): RCIX1586.
  7,8-Dihydroneopterin 3'-triphosphate => 6-Pyruvoyltetrahydropterin. 7,8-Dihydroneopterin 3'-triphosphate <=> 6-Pyruvoyltetrahydropterin + Triphosphate (R04286, EC 4.2.3.12). Catalysed by 6-pyruvoyltetrahydropterin/6-carboxytetrahydropterin synthase: ptpS (RCIX32).
  4-Methyl-5-(2-phosphooxyethyl)thiazole + 4-Amino-5-hydroxymethyl-2-methylpyrimidine diphosphate => Thiamin monophosphate. 4-Amino-5-hydroxymethyl-2-methylpyrimidine diphosphate + 4-Methyl-5-(2-phosphooxyethyl)thiazole <=> Diphosphate + Thiamin monophosphate (R03223, EC 2.5.1.3). Catalysed by thiamine-phosphate pyrophosphorylase: thiE.
  Menaquinone => Menaquinol. Menaquinone + H+ + NADH <=> Menaquinol + NAD+ (R02964, EC 1.6.5.2). Catalysed by NAD(P)H dehydrogenase (quinone): RCIX1586.
  NAD+ => NADP+. ATP + NAD+ <=> ADP + NADP+ (R00104, EC 2.7.1.23). Catalysed by NAD+ kinase: ppnK (LRC51).
  6-Hydroxymethyl-7,8-dihydropterin diphosphate => N-[(7,8-Dihydropterin-6-yl)methyl]-4-(beta-D-ribofuranosyl)aniline 5'-phosphate. 6-Hydroxymethyl-7,8-dihydropterin diphosphate + 4-(beta-D-Ribofuranosyl)aniline 5'-phosphate <=> N-[(7,8-Dihydropterin-6-yl)methyl]-4-(beta-D-ribofuranosyl)aniline 5'-phosphate + Diphosphate (R10339, EC 2.5.1.105). Catalysed by 7,8-dihydropterin-6-yl-methyl-4-(beta-D-ribofuranosyl)aminobenzene 5'-phosphate synthase: RCIX2724.
  4-Amino-5-hydroxymethyl-2-methylpyrimidine => 4-Amino-2-methyl-5-(phosphooxymethyl)pyrimidine. ATP + 4-Amino-5-hydroxymethyl-2-methylpyrimidine <=> ADP + 4-Amino-2-methyl-5-(phosphooxymethyl)pyrimidine (R03471, EC 2.7.1.49). Catalysed by hydroxymethylpyrimidine/phosphomethylpyrimidine kinase: thiD.
  5-(2-Hydroxyethyl)-4-methylthiazole => 4-Methyl-5-(2-phosphooxyethyl)thiazole. ATP + 5-(2-Hydroxyethyl)-4-methylthiazole <=> ADP + 4-Methyl-5-(2-phosphooxyethyl)thiazole (R04448, EC 2.7.1.50). Catalysed by hydroxyethylthiazole kinase: thiM (RCIX2677).
  Enzyme N6-(dihydrolipoyl)lysine <=> Enzyme N6-(lipoyl)lysine. Enzyme N6-(dihydrolipoyl)lysine + NAD+ <=> Enzyme N6-(lipoyl)lysine + NADH + H+ (R07618, EC 1.8.1.4). Catalysed by dihydrolipoyl dehydrogenase: pdhD (RRC122).
  L-Methionine => S-Adenosyl-L-methionine. Orthophosphate + Diphosphate + S-Adenosyl-L-methionine <=> ATP + L-Methionine + H2O (R00177, EC 2.5.1.6). Catalysed by S-adenosylmethionine synthetase: mat (RCIX2255), metK (RRC334).
  L-Cysteine => [Enzyme]-S-sulfanylcysteine. [Enzyme]-cysteine + L-Cysteine <=> [Enzyme]-S-sulfanylcysteine + L-Alanine (R07460, EC 2.8.1.7). Catalysed by cysteine desulfurase: RCIX1562, RCIX1570.
  7,8-Dihydromethanopterin => 5,6,7,8-Tetrahydromethanopterin. 5,6,7,8-Tetrahydromethanopterin + Acceptor <=> 7,8-Dihydromethanopterin + Reduced acceptor (R10802, EC 1.5.99.15). Catalysed by dihydromethanopterin reductase (acceptor): RRC38.
  Octanoic acid => [Lipoyl-carrier protein E2]-N6-octanoyl-L-lysine. ATP + Octanoic acid + Lipoyl-carrier protein E2 <=> [Lipoyl-carrier protein E2]-N6-octanoyl-L-lysine + AMP + Diphosphate (R12429, EC 6.3.1.20). Catalysed by lipoate---protein ligase: RRC120, RRC121.

The pathway described above: Biosynthesis of cofactors - Methanocella arvoryzae
KEGG pathway rci01240
Class: Pathway map

Modules complete in this genome
  Adenine ribonucleotide biosynthesis, IMP => ADP,ATP (M00049)
  De novo pyrimidine biosynthesis, glutamine (+ PRPP) => UMP (M00051)
  Pyrimidine ribonucleotide biosynthesis, UMP => UDP/UTP,CDP/CTP (M00052)
  F420 biosynthesis, archaea (M00378)
  2-Oxocarboxylic acid chain extension, 2-oxoglutarate => 2-oxoadipate => 2-oxopimelate => 2-oxosuberate (M00608)
  Coenzyme F430 biosynthesis, sirohydrochlorin => coenzyme F430 (M00836)
  Molybdenum cofactor biosynthesis, GTP => molybdenum cofactor (M00880)
  Pyridoxal phosphate biosynthesis, R5P + glyceraldehyde-3P + glutamine => pyridoxal-P (M00916)
